Path2Models BMID000000142435: Lysine degradation
Organism: Serratia marcescens FGI94
8 reactions and 10 genes.
The model assigns no subsystems; reactions are grouped by the KEGG pathway of their KEGG reaction, so a group may be only a fragment of its pathway. Arrows are two-way because the pipeline did not curate directions.

1. (S)-3-Hydroxybutanoyl-CoA:NAD+ oxidoreductase (MNXR2899_i), EC 1.1.1.157, 1.1.1.211, 1.1.1.35
   H(+) + NADH(2-) + acetoacetyl-CoA(4-) <=> (S)-3-hydroxybutanoyl-CoA(4-) + NAD(+)  (intracellular)
   Genes: D781_0228 or D781_3165 or D781_2887

2. (S)-3-Hydroxybutanoyl-CoA hydro-lyase (MNXR1863_i), EC 4.2.1.-, 4.2.1.116, 4.2.1.17, 4.2.1.55
   H2O + crotonoyl-CoA(4-) <=> (S)-3-hydroxybutanoyl-CoA(4-)  (intracellular)
   Genes: D781_0228 or D781_2885 or D781_3165

3. Butanoyl-CoA:(acceptor) 2,3-oxidoreductase (MNXR410_i), EC 1.3.1.44, 1.3.8.1, 1.3.99.2
   H(+) + NADH(2-) + crotonoyl-CoA(4-) <=> butanoyl-CoA + NAD(+)  (intracellular)
   Genes: D781_0897

4. 2-Oxoadipate:lipoamde 2-oxidoreductase(decarboxylating and acceptor-succinylating) (MNXR48472_i), EC 1.2.4.2
   2 H(+) + 2-oxoadipate(2-) + Enzyme N6-(lipoyl)lysine <=> CO(2) + [Dihydrolipoyllysine-residue succinyltransferase] S-glutaryldihydrolipoyllysine  (intracellular)
   Genes: D781_1189

5. Glutaryl-CoA:dihydrolipoamide S-succinyltransferase (MNXR15077_i), EC 2.3.1.61
   dihydrolipoylprotein + glutaryl-CoA(5-) <=> CoA + [Dihydrolipoyllysine-residue succinyltransferase] S-glutaryldihydrolipoyllysine  (intracellular)
   Genes: D781_1190

6. L-lysine,NADPH:oxygen oxidoreductase (6-hydroxylating) (MNXR6565_i), EC 1.14.13.59
   H2O + N(6)-hydroxy-L-lysine zwitterion + NADP(+) <=> dioxygen + NADPH + L-lysinium(1+)  (intracellular)
   Genes: D781_0884

7. N2-citryl-N6-acetyl-N6-hydroxy-L-lysine:N6-acetyl-N6-hydroxy-L-lysine ligase (AMP-forming) (MNXR61345_i), EC 6.3.2.39
   H(+) + diphosphate(3-) + AMP + aerobactin <=> N(6)-acetyl-N(6)-hydroxy-L-lysine zwitterion + ATP + N(2)-citryl-N(6)-acetyl-N(6)-hydroxylysine  (intracellular)
   Genes: D781_0885

8. citrate:N6-acetyl-N6-hydroxy-L-lysine ligase (AMP-forming) (MNXR61344_i), EC 6.3.2.38
   H(+) + diphosphate(3-) + AMP + N(2)-citryl-N(6)-acetyl-N(6)-hydroxylysine <=> citrate + N(6)-acetyl-N(6)-hydroxy-L-lysine zwitterion + ATP  (intracellular)
   Genes: D781_0887

Genes: D781_0228, D781_3165, D781_2887, D781_2885, D781_1189, D781_0887, D781_0884, D781_1190, D781_0885, D781_0897